AAA028A23_SEED_model (celawson87/reverseEcology): Methane metabolism
Organism: an organism or community that the file does not name
3 reactions and 3 genes.
The model file names no subsystems; reactions are grouped by the subsystem or pathway that their identifiers have in BiGG, VMH, KEGG or MetaCyc, so a group may be only a fragment of its pathway.

- D-fructose-1,6-bisphosphate <=> Glyceraldehyde3-phosphate + Glycerone-phosphate in the cytosol_0. D-Fructose-1,6-bisphosphate D-glyceraldehyde-3-phosphate-lyase (EC 4.1.2.13), encoded by kb|g.261713.CDS.837.
- ATP + D-fructose-6-phosphate <=> ADP + D-fructose-1,6-bisphosphate in the cytosol_0. ATP:D-fructose-6-phosphate 1-phosphotransferase (EC 2.7.1.11), encoded by kb|g.261713.CDS.572.
- H2O + D-fructose-1,6-bisphosphate => H+ + D-fructose-6-phosphate + Phosphate in the cytosol_0. D-Fructose-1,6-bisphosphate 1-phosphohydrolase (EC 3.1.3.11), encoded by kb|g.261713.CDS.339.

Genes: kb|g.261713.CDS.837, kb|g.261713.CDS.572, kb|g.261713.CDS.339